Lactobacillus plantarum strain FlyG11.1.6 (Tjmoutinho/Lactobacillus): Phenylalanine, tyrosine and tryptophan biosynthesis
Organism: Lactiplantibacillus plantarum
16 reactions and 16 genes.
The model file names no subsystems; reactions are grouped by the subsystem or pathway that their identifiers have in BiGG, VMH, KEGG or MetaCyc, so a group may be only a fragment of its pathway.

1. ATP:shikimate 3-phosphotransferase (rxn01739_c), EC 2.7.1.71
   ATP + Shikimate ⇌ ADP + H+ + 3-phosphoshikimate  (cytosol)
   Genes: 1590_._613_._peg_._2655

2. Phosphoenolpyruvate:3-phosphoshikimate 5-O-(1-carboxyvinyl)-transferase (rxn02476_c), EC 2.5.1.19
   Phosphoenolpyruvate + 3-phosphoshikimate → Phosphate + 5-O--1-Carboxyvinyl-3-phosphoshikimate  (cytosol)

3. 5-O-(1-Carboxyvinyl)-3-phosphoshikimate phosphate-lyase (chorismate-forming) (rxn01255_c), EC 4.2.3.5
   5-O--1-Carboxyvinyl-3-phosphoshikimate → Phosphate + Chorismate  (cytosol)
   Genes: 1590_._613_._peg_._2661

4. Chorismate pyruvate-lyase (amino-accepting) (rxn00727_c), EC 4.1.3.27
   L-Glutamine + Chorismate → Pyruvate + L-Glutamate + H+ + Anthranilate  (cytosol)
   Genes: 1590_._613_._peg_._385

5. N-(5-Phospho-D-ribosyl)anthranilate:pyrophosphate phosphoribosyl-transferase (rxn00791_c), EC 2.4.2.18
   Anthranilate + PRPP → PPi + H+ + N-5-phosphoribosyl-anthranilate  (cytosol)
   Genes: 1590_._613_._peg_._383

6. N-(5-Phospho-beta-D-ribosyl)anthranilate ketol-isomerase (rxn02508_c), EC 5.3.1.24
   N-5-phosphoribosyl-anthranilate ⇌ 1-(2-carboxyphenylamino)-1-deoxyribulose 5-phosphate  (cytosol)
   Genes: 1590_._613_._peg_._380

7. 1-(2-Carboxyphenylamino)-1-deoxy-D-ribulose-5-phosphate carboxy-lyase(cyclizing) (rxn02507_c), EC 4.1.1.48
   H+ + 1-(2-carboxyphenylamino)-1-deoxyribulose 5-phosphate → H2O + CO2 + Indoleglycerol phosphate  (cytosol)
   Genes: 1590_._613_._peg_._381

8. (1S,2R)-1-C-(indol-3-yl)glycerol 3-phosphate D-glyceraldehyde-3-phosphate-lyase (rxn01682_c), EC 4.1.2.8, 4.2.1.20
   Indoleglycerol phosphate ⇌ Glyceraldehyde3-phosphate + indol  (cytosol)
   Genes: 1590_._613_._peg_._378 and 1590_._613_._peg_._379

9. L-serine hydro-lyase (adding indole; L-tryptophan-forming) (rxn00474_c), EC 4.2.1.122, 4.2.1.20
   L-Serine + indol → H2O + L-Tryptophan  (cytosol)
   Genes: 1590_._613_._peg_._378 and 1590_._613_._peg_._379

10. chorismate pyruvate-lyase (amino-accepting; anthranilate-forming) (rxn00726_c), EC 4.1.3.27
   NH3 + Chorismate → H2O + Pyruvate + H+ + Anthranilate  (cytosol)
   Genes: 1590_._613_._peg_._385

11. Prephenate:NAD+ oxidoreductase(decarboxylating) (rxn01268_c), EC 1.3.1.12
   NAD + Prephenate → NADH + CO2 + p-hydroxyphenylpyruvate  (cytosol)
   Genes: 1590_._613_._peg_._2656 or 1590_._613_._peg_._2657

12. Prephenate:NADP+ oxidoreductase(decarboxylating) (rxn01269_c), EC 1.3.1.13
   NADP + Prephenate → NADPH + CO2 + p-hydroxyphenylpyruvate  (cytosol)
   Genes: 1590_._613_._peg_._2656 or 1590_._613_._peg_._2657

13. Shikimate:NADP+ 3-oxidoreductase (rxn01740_c), EC 1.1.1.25, 1.1.1.282
   NADP + Shikimate ⇌ NADPH + H+ + 3-Dehydroshikimate  (cytosol)
   Genes: 1590_._613_._peg_._89 or 1590_._613_._peg_._90 or 1590_._613_._peg_._93

14. Phosphoenolpyruvate:D-erythrose-4-phosphate C-(1-carboxyvinyl)transferase (phosphate hydrolysing, 2-carboxy-2-oxoethyl-forming) (rxn01332_c), EC 2.5.1.54, 4.1.2.15
   H2O + Phosphoenolpyruvate + D-Erythrose4-phosphate → Phosphate + DAHP  (cytosol)
   Genes: 1590_._613_._peg_._1314

15. 2-Dehydro-3-deoxy-D-arabino-heptonate 7-phosphate phosphate-lyase (cyclyzing) (rxn02212_c), EC 4.2.3.4
   DAHP → Phosphate + 5-Dehydroquinate  (cytosol)
   Genes: 1590_._613_._peg_._1315

16. 3-Dehydroquinate hydro-lyase (rxn02213_c), EC 4.2.1.10
   5-Dehydroquinate → H2O + 3-Dehydroshikimate  (cytosol)
   Genes: 1590_._613_._peg_._94